Organism: Bos taurus
Category: Metabolic
Propagated by homology from PW040905

Steps:
1. NADH + Dihydroxyacetone phosphate + Hydrogen Ion => NAD + Glycerol 3-phosphate; enzyme: Glycerol-3-phosphate dehydrogenase [NAD(+)], cytoplasmic (GPD1)
2. Isoeicosanoyl-CoA + Glycerol 3-phosphate => Coenzyme A + LPA(i-20:0/0:0); enzyme: Dihydroxyacetone phosphate acyltransferase (GNPAT)
3. Transport: LPA(i-20:0/0:0) [Mitochondrial Outer Membrane] => LPA(i-20:0/0:0) [Endoplasmic Reticulum Membrane]
4. LPA(i-20:0/0:0) + Palmityl-CoA => Coenzyme A + PA(i-20:0/16:0); enzyme: 1-acyl-sn-glycerol-3-phosphate acyltransferase alpha (AGPAT1)
5. PA(i-20:0/16:0) + Water => DG(i-20:0/16:0/0:0) + Phosphate; enzyme: Lipin 1 (LPIN1)
6. DG(i-20:0/16:0/0:0) + Isotridecanoyl-CoA => Coenzyme A + TG(i-20:0/16:0/i-13:0); enzyme: Diacylglycerol O-acyltransferase 1 (DGAT1)

Linked pathways:
Glycolysis via Dihydroxyacetone phosphate

Proteins:
Glycerol-3-phosphate dehydrogenase [NAD(+)], cytoplasmic (GPD1, Q5EA88); Dihydroxyacetone phosphate acyltransferase (GNPAT, A4IF87); Lipin 1 (LPIN1, E1BPE8); Diacylglycerol O-acyltransferase 1 (DGAT1, Q8MK44); 1-acyl-sn-glycerol-3-phosphate acyltransferase alpha (AGPAT1, Q95JH2)

Metabolites:
Coenzyme A; DG(i-20:0/16:0/0:0); Dihydroxyacetone phosphate; Glycerol 3-phosphate; Hydrogen Ion; Isoeicosanoyl-CoA; Isotridecanoyl-CoA; LPA(i-20:0/0:0); NAD; NADH; PA(i-20:0/16:0); Palmityl-CoA; Phosphate; TG(i-20:0/16:0/i-13:0); Water

Description:
A triglyceride (TG, triacylglycerol, TAG, or triacylglyceride) is an ester derived from glycerol and three fatty acids. Triglycerides are the main constituents of body fat in humans and other animals, as well as vegetable fat. They are also present in the blood to enable the bidirectional transference of adipose fat and blood glucose from the liver, and are a major component of human skin oils (Wikipedia). De novo biosynthesis of triglycerides is also known as the phosphatidic acid pathway, and it is mainly associated with the liver and adipose tissue. All membrane-localized enzymes are coloured dark green in the image. First, dihydroxyacetone phosphate (or glycerone phosphate) from glycolysis is used by the cytosolic enzyme glycerol-3-phosphate dehydrogenase [NAD(+)] to synthesize sn-glycerol 3-phosphate. Second, the mitochondrial outer membrane enzyme glycerol-3-phosphate acyltransferase esterifies an acyl-group to the sn-1 position of sn-glycerol 3-phosphate to form 1-acyl-sn-glycerol 3-phosphate (lysophosphatidic acid or LPA). The next three steps are localized to the endoplasmic reticulum membrane. The enzyme 1-acyl-sn-glycerol-3-phosphate acyltransferase converts LPA into phosphatidic acid (1,2-diacyl-sn-glycerol 3-phosphate) by esterifying an acyl-group to the sn-2 position of the glycerol backbone. Next, magnesium-dependent phosphatidate phosphatase catalyzes the conversion of phosphatidic acid into diacylglycerol. Last, the enzyme diacylglycerol O-acyltransferase synthesizes triacylglycerol from diacylglycerol and a fatty acyl-CoA.

References:
PMID 8944226

Pathway: De Novo Triacylglycerol Biosynthesis TG(i-20:0/16:0/i-13:0) (SMP0111099, PW112142)